One subsystem of C_beijerinckii_13821 (DriesClose/Validation-PaRMMoSaHN), a genome-scale metabolic model of an organism or community that the file does not name: 13 reactions and 3 genes.

reaction | equation | compartment | EC | gene rule | PMID
ATP:D-glucose 6-phosphotransferase | D-Glucose + ATP => H+ + ADP + D-glucose-6-phosphate | cytosol | 2.7.1.1, 2.7.1.2 | EGBHEG_06615 | -
alpha-D-Glucose 1-phosphate 1,6-phosphomutase | Glucose-1-phosphate <=> D-glucose-6-phosphate | cytosol | 5.4.2.2, 2.7.5.1 | EGBHEG_18405 | -
D-Ribose 1,5-phosphomutase | Ribose 1-phosphate <=> ribose-5-phosphate | cytosol | 5.4.2.7, 2.7.5.6 | EGBHEG_16090 or EGBHEG_18405 | -
D-Glucono-1,5-lactone lactonohydrolase | H2O + Gluconolactone => H+ + GLCN | cytosol | 3.1.1.17 | - | -
ATP:beta-D-glucose 6-phosphotransferase | beta-D-Glucose + ATP => H+ + ADP + beta-D-Glucose 6-phosphate | cytosol | 2.7.1.1, 2.7.1.2 | EGBHEG_06615 | -
alpha-D-glucose 1,6-phosphomutase | Glucose-1-phosphate <=> beta-D-Glucose 6-phosphate | cytosol | 5.4.2.2, 2.7.5.1 | EGBHEG_18405 | -
L-Arabinono-1,5-lactone lactonohydrolase | H2O + L-Arabinono-1,5-lactone => H+ + L-Arabinonate | cytosol | 3.1.1.17 | - | -
L-Gulono-1,4-lactone lactonohydrolase | H2O + L-Gulonolactone <=> H+ + Gulonate | cytosol | 3.1.1.17 | - | -
alpha-D-Hexose 1-phosphate 1,6-phosphomutase | alpha-D-Hexose 1-phosphate <=> alpha-D-Hexose 6-phosphate | cytosol | 5.4.2.2, 2.7.5.1 | EGBHEG_18405 | -
epsilon-Caprolactone lactonohydrolase | H2O + 2-Oxepanone => H+ + 6-Hydroxyhexanoate | cytosol | 3.1.1.17 | - | -
L-Dehydroascorbate lactonohydrolase | H2O + Dehydroascorbate => 2,3-Dioxo-L-gulonate | cytosol | 3.1.1.17 | - | -
D-Ribose 1,5-phosphomutase | Ribose 1-phosphate <=> alpha-D-Ribose 5-phosphate | cytosol | 5.4.2.7, 2.7.5.6 | EGBHEG_16090 or EGBHEG_18405 | -
ATP:alpha-D-glucose 6-phosphotransferase | ATP + ALPHA-D-GLUCOSE => H+ + ADP + 6-O-phosphonato-alpha-D-glucopyranose | cytosol | 2.7.1.1, 2.7.1.2 | EGBHEG_06615 | -

Subsystem: glucose and glucose-1-phosphate degradation